Pentose phosphate pathway in an organism or community that the file does not name
Subsystem of ModelinRefCondition_pgp183_6_9_12_c (bgoli/cbmpy-dev), a genome-scale metabolic model of an organism or community that the file does not name. It holds 12 reactions.
The model file names no subsystems; reactions are grouped by the subsystem or pathway that their identifiers have in BiGG, VMH, KEGG or MetaCyc, so a group may be only a fragment of its pathway.

- D-Glucose 6-phosphate + NADP+ => H+ + NADPH + 6-phospho-D-glucono-1,5-lactone in the cytosol. beta-D-Glucose-6-phosphate_NADP+ 1-oxoreductase (EC 1.1.1.363, 1.1.1.49), no gene assigned.
- H2O + 6-phospho-D-glucono-1,5-lactone => H+ + 6-Phospho-D-gluconate in the cytosol. 6-phosphogluconolactonase (EC 3.1.1.31), no gene assigned.
- NADP+ + 6-Phospho-D-gluconate => CO2 + NADPH + D-Ribulose 5-phosphate in the cytosol. phosphogluconate dehydrogenase (EC 1.1.1.351, 1.1.1.44), no gene assigned.
- alpha-D-Ribose 5-phosphate <=> D-Ribulose 5-phosphate in the cytosol. ribose-5-phosphate isomerase (EC 5.3.1.6), no gene assigned.
- D-Ribulose 5-phosphate <=> D-Xylulose 5-phosphate in the cytosol. ribulose 5-phosphate 3-epimerase (EC 5.1.3.1), no gene assigned.
- alpha-D-Ribose 5-phosphate + D-Xylulose 5-phosphate <=> Glyceraldehyde 3-phosphate + Sedoheptulose 7-phosphate in the cytosol. transketolase (EC 2.2.1.1), no gene assigned.
- Glyceraldehyde 3-phosphate + Sedoheptulose 7-phosphate <=> D-Erythrose 4-phosphate + D-Fructose 6-phosphate in the cytosol. transaldolase (EC 2.2.1.2), no gene assigned.
- Sedoheptulose 1,7-bisphosphate <=> D-Erythrose 4-phosphate + Dihydroxyacetone phosphate in the cytosol. Sedoheptulose 1,7-bisphosphate D-glyceraldehyde-3-phosphate-lyase (EC 4.1.2, 4.1.2.13), no gene assigned.
- D-Erythrose 4-phosphate + D-Xylulose 5-phosphate <=> Glyceraldehyde 3-phosphate + D-Fructose 6-phosphate in the cytosol. transketolase(2) (EC 2.2.1.1), no gene assigned.
- ATP + Sedoheptulose 7-phosphate => ADP + H+ + Sedoheptulose 1,7-bisphosphate in the cytosol. phosphofructokinase (s7p) (EC 2.7.1, 2.7.1.11), no gene assigned.
- H2O + Sedoheptulose 1,7-bisphosphate => Phosphate + Sedoheptulose 7-phosphate in the cytosol. sedoheptulose-bisphosphatase (EC 3.1.3.11, 3.1.3.37), no gene assigned.
- D-Glucose 6-phosphate + NADP+ => H+ + NADPH + 6-phospho-D-glucono-1,5-lactone in the cytosol. glucose 6-phosphate dehydrogenase, no gene assigned.